One subsystem of Lactobacillus ruminis strain WC1T17 (Tjmoutinho/Lactobacillus), a genome-scale metabolic model of Ligilactobacillus ruminis: 9 reactions and 8 genes.
The model file names no subsystems; reactions are grouped by the subsystem or pathway that their identifiers have in BiGG, VMH, KEGG or MetaCyc, so a group may be only a fragment of its pathway.

1. ATP:(R)-mevalonate 5-phosphotransferase, EC 2.7.1.36
   ATP + Mevalonic acid ⇌ ADP + H+ + 5-phosphomevalonate  (cytosol)
   Genes: 1623_._13_._peg_._937 or 1623_._13_._peg_._1779

2. ATP:(R)-5-phosphomevalonate phosphotransferase, EC 2.7.4.2
   ATP + H+ + 5-phosphomevalonate ⇌ ADP + 5-diphosphomevalonate  (cytosol)
   Genes: 1623_._13_._peg_._939

3. ATP:(R)-5-diphosphomevalonate carboxy-lyase (adding ATP; isopentenyl-diphosphate-forming), EC 4.1.1.33
   ATP + 5-diphosphomevalonate → ADP + Phosphate + CO2 + Isopentenyldiphosphate  (cytosol)
   Genes: 1623_._13_._peg_._938

4. Isopentenyl-diphosphate delta3-delta2-isomerase, EC 5.3.3.2
   Isopentenyldiphosphate ⇌ DMAPP  (cytosol)
   Genes: 1623_._13_._peg_._940

5. Dimethylallyl-diphosphate:isopentenyl-diphosphate, EC 2.5.1.1
   Isopentenyldiphosphate + DMAPP → PPi + H+ + Geranyldiphosphate  (cytosol)
   Genes: 1623_._13_._peg_._1233

6. Geranyl-diphosphate:isopentenyl-diphosphate geranyltrans-transferase, EC 2.5.1.10
   Isopentenyldiphosphate + Geranyldiphosphate → PPi + H+ + Farnesyldiphosphate  (cytosol)
   Genes: 1623_._13_._peg_._1233 or 1623_._13_._peg_._1233

7. Undecaprenyl diphosphate synthase, EC 2.5.1.31
   8 Isopentenyldiphosphate + Farnesyldiphosphate ⇌ 8 PPi + 8 H+ + Bactoprenyl diphosphate  (cytosol)
   Genes: 1623_._13_._peg_._959

8. (2E,6E)-farnesyl-diphosphate:isopentenyl-diphosphate farnesyltranstransferase (adding 3 isopentenyl units), EC 2.5.1.83
   3 Isopentenyldiphosphate + Farnesyldiphosphate → 3 PPi + 3 H+ + all-trans-Hexaprenyl diphosphate  (cytosol)

9. (R)-Mevalonate:NAD+ oxidoreductase (CoA-acetylating), EC 1.1.1.88
   2 NAD + CoA + Mevalonic acid ⇌ 2 NADH + 2 H+ + HMG-CoA  (cytosol)
   Genes: 1623_._13_._peg_._1538

Genes: 1623_._13_._peg_._940, 1623_._13_._peg_._938, 1623_._13_._peg_._937, 1623_._13_._peg_._1779, 1623_._13_._peg_._1538, 1623_._13_._peg_._1233, 1623_._13_._peg_._939, 1623_._13_._peg_._959

Subsystem: Terpenoid backbone biosynthesis